Pathway: Metabolic pathways - Cryptococcus gattii (part 1 of 8)
KEGG pathway cgi01100
Organism: Cryptococcus gattii (Eukaryotes > Fungi > Basidiomycetes > Tremellomycetes)
Projected from a reference pathway through KEGG orthologs, so not all of it need apply to this organism.
Class: Pathway map

## Fatty acid biosynthesis, elongation (module M00083, complete in this genome)
(1) Acetyl-[acyl-carrier protein] + Malonyl-[acyl-carrier protein] <=> Acetoacetyl-[acp]. Acetyl-[acyl-carrier protein] + Malonyl-[acyl-carrier protein] <=> Acetoacetyl-[acp] + CO2 + Acyl-carrier protein (R04355, EC 2.3.1.86). Catalysed by fatty acid synthase subunit alpha, fungi type: CGB_E5650C, CGB_E5660W.
(2) Acetoacetyl-[acp] <=> (3R)-3-Hydroxybutanoyl-[acyl-carrier protein]. (3R)-3-Hydroxybutanoyl-[acyl-carrier protein] + NADP+ <=> Acetoacetyl-[acp] + NADPH + H+ (R04533, EC 2.3.1.86). Catalysed by fatty acid synthase subunit alpha, fungi type: CGB_E5650C, CGB_E5660W.
(3) (3R)-3-Hydroxybutanoyl-[acyl-carrier protein] <=> But-2-enoyl-[acyl-carrier protein]. (3R)-3-Hydroxybutanoyl-[acyl-carrier protein] <=> But-2-enoyl-[acyl-carrier protein] + H2O (R04428, EC 2.3.1.86). Catalysed by fatty acid synthase subunit beta, fungi type: CGB_E5660W.
(4) But-2-enoyl-[acyl-carrier protein] <=> Butyryl-[acp]. Butyryl-[acp] + NADP+ <=> But-2-enoyl-[acyl-carrier protein] + NADPH + H+ (R04430, EC 2.3.1.86). Catalysed by fatty acid synthase subunit beta, fungi type: CGB_E5660W.
(5) Butyryl-[acp] + Malonyl-[acyl-carrier protein] <=> 3-Oxohexanoyl-[acp]. Butyryl-[acp] + Malonyl-[acyl-carrier protein] <=> 3-Oxohexanoyl-[acp] + CO2 + Acyl-carrier protein (R04952, EC 2.3.1.86). Catalysed by fatty acid synthase subunit alpha, fungi type: CGB_E5650C, CGB_E5660W.
(6) 3-Oxohexanoyl-[acp] <=> (3R)-3-Hydroxyhexanoyl-[acyl-carrier protein]. (3R)-3-Hydroxyhexanoyl-[acyl-carrier protein] + NADP+ <=> 3-Oxohexanoyl-[acp] + NADPH + H+ (R04953, EC 2.3.1.86). Catalysed by fatty acid synthase subunit alpha, fungi type: CGB_E5650C, CGB_E5660W.
(7) (3R)-3-Hydroxyhexanoyl-[acyl-carrier protein] <=> trans-Hex-2-enoyl-[acp]. (3R)-3-Hydroxyhexanoyl-[acyl-carrier protein] <=> trans-Hex-2-enoyl-[acp] + H2O (R04954, EC 2.3.1.86). Catalysed by fatty acid synthase subunit beta, fungi type: CGB_E5660W.
(8) trans-Hex-2-enoyl-[acp] <=> Hexanoyl-[acp]. Hexanoyl-[acp] + NADP+ <=> trans-Hex-2-enoyl-[acp] + NADPH + H+ (R04956, EC 2.3.1.86). Catalysed by fatty acid synthase subunit beta, fungi type: CGB_E5660W.
(9) Hexanoyl-[acp] + Malonyl-[acyl-carrier protein] <=> 3-Oxooctanoyl-[acp]. Hexanoyl-[acp] + Malonyl-[acyl-carrier protein] <=> 3-Oxooctanoyl-[acp] + CO2 + Acyl-carrier protein (R04957, EC 2.3.1.86). Catalysed by fatty acid synthase subunit alpha, fungi type: CGB_E5650C, CGB_E5660W.
(10) 3-Oxooctanoyl-[acp] <=> (3R)-3-Hydroxyoctanoyl-[acyl-carrier protein]. (3R)-3-Hydroxyoctanoyl-[acyl-carrier protein] + NADP+ <=> 3-Oxooctanoyl-[acp] + NADPH + H+ (R04536, EC 2.3.1.86). Catalysed by fatty acid synthase subunit alpha, fungi type: CGB_E5650C, CGB_E5660W.
(11) (3R)-3-Hydroxyoctanoyl-[acyl-carrier protein] <=> trans-Oct-2-enoyl-[acp]. (3R)-3-Hydroxyoctanoyl-[acyl-carrier protein] <=> trans-Oct-2-enoyl-[acp] + H2O (R04537, EC 2.3.1.86). Catalysed by fatty acid synthase subunit beta, fungi type: CGB_E5660W.
(12) trans-Oct-2-enoyl-[acp] <=> Octanoyl-[acp]. Octanoyl-[acp] + NADP+ <=> trans-Oct-2-enoyl-[acp] + NADPH + H+ (R04959, EC 2.3.1.86). Catalysed by fatty acid synthase subunit beta, fungi type: CGB_E5660W.
(13) Octanoyl-[acp] + Malonyl-[acyl-carrier protein] <=> 3-Oxodecanoyl-[acp]. Octanoyl-[acp] + Malonyl-[acyl-carrier protein] <=> 3-Oxodecanoyl-[acp] + CO2 + Acyl-carrier protein (R04960, EC 2.3.1.86). Catalysed by fatty acid synthase subunit alpha, fungi type: CGB_E5650C, CGB_E5660W.
(14) 3-Oxodecanoyl-[acp] <=> (3R)-3-Hydroxydecanoyl-[acyl-carrier protein]. (3R)-3-Hydroxydecanoyl-[acyl-carrier protein] + NADP+ <=> 3-Oxodecanoyl-[acp] + NADPH (R04534, EC 2.3.1.86). Catalysed by fatty acid synthase subunit alpha, fungi type: CGB_E5650C, CGB_E5660W.
(15) (3R)-3-Hydroxydecanoyl-[acyl-carrier protein] <=> trans-Dec-2-enoyl-[acp]. (3R)-3-Hydroxydecanoyl-[acyl-carrier protein] <=> trans-Dec-2-enoyl-[acp] + H2O (R04535, EC 2.3.1.86). Catalysed by fatty acid synthase subunit beta, fungi type: CGB_E5660W.
(16) trans-Dec-2-enoyl-[acp] <=> Decanoyl-[acp]. Decanoyl-[acp] + NADP+ <=> trans-Dec-2-enoyl-[acp] + NADPH + H+ (R04962, EC 2.3.1.86). Catalysed by fatty acid synthase subunit beta, fungi type: CGB_E5660W.
(17) Decanoyl-[acp] + Malonyl-[acyl-carrier protein] <=> 3-Oxododecanoyl-[acp]. Decanoyl-[acp] + Malonyl-[acyl-carrier protein] <=> 3-Oxododecanoyl-[acp] + CO2 + Acyl-carrier protein (R04963, EC 2.3.1.86). Catalysed by fatty acid synthase subunit alpha, fungi type: CGB_E5650C, CGB_E5660W.
(18) 3-Oxododecanoyl-[acp] <=> (3R)-3-Hydroxydodecanoyl-[acyl-carrier protein]. (3R)-3-Hydroxydodecanoyl-[acyl-carrier protein] + NADP+ <=> 3-Oxododecanoyl-[acp] + NADPH + H+ (R04964, EC 2.3.1.86). Catalysed by fatty acid synthase subunit alpha, fungi type: CGB_E5650C, CGB_E5660W.
(19) (3R)-3-Hydroxydodecanoyl-[acyl-carrier protein] <=> trans-Dodec-2-enoyl-[acp]. (3R)-3-Hydroxydodecanoyl-[acyl-carrier protein] <=> trans-Dodec-2-enoyl-[acp] + H2O (R04965, EC 2.3.1.86). Catalysed by fatty acid synthase subunit beta, fungi type: CGB_E5660W.
(20) trans-Dodec-2-enoyl-[acp] <=> Dodecanoyl-[acyl-carrier protein]. Dodecanoyl-[acyl-carrier protein] + NADP+ <=> trans-Dodec-2-enoyl-[acp] + NADPH + H+ (R04725, EC 2.3.1.86). Catalysed by fatty acid synthase subunit beta, fungi type: CGB_E5660W.
(21) Dodecanoyl-[acyl-carrier protein] + Malonyl-[acyl-carrier protein] <=> 3-Oxotetradecanoyl-[acp]. Dodecanoyl-[acyl-carrier protein] + Malonyl-[acyl-carrier protein] <=> 3-Oxotetradecanoyl-[acp] + CO2 + Acyl-carrier protein (R04726, EC 2.3.1.86). Catalysed by fatty acid synthase subunit alpha, fungi type: CGB_E5650C, CGB_E5660W.
(22) 3-Oxotetradecanoyl-[acp] <=> (3R)-3-Hydroxytetradecanoyl-[acyl-carrier protein]. (3R)-3-Hydroxytetradecanoyl-[acyl-carrier protein] + NADP+ <=> 3-Oxotetradecanoyl-[acp] + NADPH + H+ (R04566, EC 2.3.1.86). Catalysed by fatty acid synthase subunit alpha, fungi type: CGB_E5650C, CGB_E5660W.
(23) (3R)-3-Hydroxytetradecanoyl-[acyl-carrier protein] <=> trans-Tetradec-2-enoyl-[acp]. (3R)-3-Hydroxytetradecanoyl-[acyl-carrier protein] <=> trans-Tetradec-2-enoyl-[acp] + H2O (R04568, EC 2.3.1.86). Catalysed by fatty acid synthase subunit beta, fungi type: CGB_E5660W.
(24) trans-Tetradec-2-enoyl-[acp] <=> Tetradecanoyl-[acp]. Tetradecanoyl-[acp] + NADP+ <=> trans-Tetradec-2-enoyl-[acp] + NADPH + H+ (R04967, EC 2.3.1.86). Catalysed by fatty acid synthase subunit beta, fungi type: CGB_E5660W.
(25) Tetradecanoyl-[acp] + Malonyl-[acyl-carrier protein] <=> 3-Oxohexadecanoyl-[acp]. Tetradecanoyl-[acp] + Malonyl-[acyl-carrier protein] <=> 3-Oxohexadecanoyl-[acp] + CO2 + Acyl-carrier protein (R04968, EC 2.3.1.86). Catalysed by fatty acid synthase subunit alpha, fungi type: CGB_E5650C, CGB_E5660W.
(26) 3-Oxohexadecanoyl-[acp] <=> (3R)-3-Hydroxypalmitoyl-[acyl-carrier protein]. (3R)-3-Hydroxypalmitoyl-[acyl-carrier protein] + NADP+ <=> 3-Oxohexadecanoyl-[acp] + NADPH + H+ (R04543, EC 2.3.1.86). Catalysed by fatty acid synthase subunit alpha, fungi type: CGB_E5650C, CGB_E5660W.
(27) (3R)-3-Hydroxypalmitoyl-[acyl-carrier protein] <=> trans-Hexadec-2-enoyl-[acp]. (3R)-3-Hydroxypalmitoyl-[acyl-carrier protein] <=> trans-Hexadec-2-enoyl-[acp] + H2O (R04544, EC 2.3.1.86). Catalysed by fatty acid synthase subunit beta, fungi type: CGB_E5660W.
(28) trans-Hexadec-2-enoyl-[acp] <=> Hexadecanoyl-[acp]. Hexadecanoyl-[acp] + NADP+ <=> trans-Hexadec-2-enoyl-[acp] + NADPH + H+ (R04970, EC 2.3.1.86). Catalysed by fatty acid synthase subunit beta, fungi type: CGB_E5660W.

## beta-Oxidation (module M00087, complete in this genome)
(1) Palmitoyl-CoA <=> trans-Hexadec-2-enoyl-CoA. Palmitoyl-CoA + FAD <=> trans-Hexadec-2-enoyl-CoA + FADH2 (R01279, EC 1.3.3.6, 1.3.8.7). Catalysed by acyl-CoA oxidase: CGB_G6390W; acyl-CoA dehydrogenase: CGB_D8360C, CGB_K3730W.
(2) trans-Hexadec-2-enoyl-CoA <=> (S)-3-Hydroxyhexadecanoyl-CoA. (S)-3-Hydroxyhexadecanoyl-CoA <=> trans-Hexadec-2-enoyl-CoA + H2O (R04738, EC 4.2.1.17). Catalysed by enoyl-CoA hydratase: CGB_H0630W.
(3) (S)-3-Hydroxyhexadecanoyl-CoA <=> 3-Oxopalmitoyl-CoA. (S)-3-Hydroxyhexadecanoyl-CoA + NAD+ <=> 3-Oxopalmitoyl-CoA + NADH + H+ (R04737, EC 1.1.1.35). Catalysed by 3-hydroxyacyl-CoA dehydrogenase: CGB_C5470W, CGB_H3430C, CGB_L0200C.
(4) 3-Oxopalmitoyl-CoA <=> Tetradecanoyl-CoA + Acetyl-CoA. Tetradecanoyl-CoA + Acetyl-CoA <=> CoA + 3-Oxopalmitoyl-CoA (R03991, EC 2.3.1.16). Catalysed by acetyl-CoA acyltransferase 2: CGB_A5350W; acetyl-CoA acyltransferase 1: CGB_A4830C, CGB_D0580W.
(5) Tetradecanoyl-CoA <=> trans-Tetradec-2-enoyl-CoA. Tetradecanoyl-CoA + FAD <=> trans-Tetradec-2-enoyl-CoA + FADH2 (R03990, EC 1.3.3.6, 1.3.8.7). Catalysed by acyl-CoA oxidase: CGB_G6390W; acyl-CoA dehydrogenase: CGB_D8360C, CGB_K3730W.
(6) trans-Tetradec-2-enoyl-CoA <=> (S)-3-Hydroxytetradecanoyl-CoA. (S)-3-Hydroxytetradecanoyl-CoA <=> trans-Tetradec-2-enoyl-CoA + H2O (R04740, EC 4.2.1.17). Catalysed by enoyl-CoA hydratase: CGB_H0630W.
(7) (S)-3-Hydroxytetradecanoyl-CoA <=> 3-Oxotetradecanoyl-CoA. (S)-3-Hydroxytetradecanoyl-CoA + NAD+ <=> 3-Oxotetradecanoyl-CoA + NADH (R04739, EC 1.1.1.35). Catalysed by 3-hydroxyacyl-CoA dehydrogenase: CGB_C5470W, CGB_H3430C, CGB_L0200C.
(8) 3-Oxotetradecanoyl-CoA <=> Lauroyl-CoA + Acetyl-CoA. Lauroyl-CoA + Acetyl-CoA <=> CoA + 3-Oxotetradecanoyl-CoA (R03858, EC 2.3.1.16). Catalysed by acetyl-CoA acyltransferase 2: CGB_A5350W; acetyl-CoA acyltransferase 1: CGB_A4830C, CGB_D0580W.
(9) Lauroyl-CoA <=> 2-trans-Dodecenoyl-CoA. Lauroyl-CoA + FAD <=> 2-trans-Dodecenoyl-CoA + FADH2 (R03857, EC 1.3.3.6, 1.3.8.7). Catalysed by acyl-CoA oxidase: CGB_G6390W; acyl-CoA dehydrogenase: CGB_D8360C, CGB_K3730W.
(10) 2-trans-Dodecenoyl-CoA <=> (S)-3-Hydroxydodecanoyl-CoA. (S)-3-Hydroxydodecanoyl-CoA <=> 2-trans-Dodecenoyl-CoA + H2O (R04170, EC 4.2.1.17). Catalysed by enoyl-CoA hydratase: CGB_H0630W.
(11) (S)-3-Hydroxydodecanoyl-CoA <=> 3-Oxododecanoyl-CoA. (S)-3-Hydroxydodecanoyl-CoA + NAD+ <=> 3-Oxododecanoyl-CoA + NADH + H+ (R04741, EC 1.1.1.35). Catalysed by 3-hydroxyacyl-CoA dehydrogenase: CGB_C5470W, CGB_H3430C, CGB_L0200C.
(12) 3-Oxododecanoyl-CoA <=> Decanoyl-CoA + Acetyl-CoA. Decanoyl-CoA + Acetyl-CoA <=> CoA + 3-Oxododecanoyl-CoA (R04742, EC 2.3.1.16). Catalysed by acetyl-CoA acyltransferase 2: CGB_A5350W; acetyl-CoA acyltransferase 1: CGB_A4830C, CGB_D0580W.
(13) Decanoyl-CoA <=> trans-Dec-2-enoyl-CoA. Decanoyl-CoA + FAD <=> trans-Dec-2-enoyl-CoA + FADH2 (R04754, EC 1.3.3.6, 1.3.8.7). Catalysed by acyl-CoA oxidase: CGB_G6390W; acyl-CoA dehydrogenase: CGB_D8360C, CGB_K3730W.
(14) trans-Dec-2-enoyl-CoA <=> (S)-Hydroxydecanoyl-CoA. (S)-Hydroxydecanoyl-CoA <=> trans-Dec-2-enoyl-CoA + H2O (R04744, EC 4.2.1.17). Catalysed by enoyl-CoA hydratase: CGB_H0630W.
(15) (S)-Hydroxydecanoyl-CoA <=> 3-Oxodecanoyl-CoA. (S)-Hydroxydecanoyl-CoA + NAD+ <=> 3-Oxodecanoyl-CoA + NADH + H+ (R04743, EC 1.1.1.35). Catalysed by 3-hydroxyacyl-CoA dehydrogenase: CGB_C5470W, CGB_H3430C, CGB_L0200C.
(16) 3-Oxodecanoyl-CoA <=> Octanoyl-CoA + Acetyl-CoA. Octanoyl-CoA + Acetyl-CoA <=> CoA + 3-Oxodecanoyl-CoA (R03778, EC 2.3.1.16). Catalysed by acetyl-CoA acyltransferase 2: CGB_A5350W; acetyl-CoA acyltransferase 1: CGB_A4830C, CGB_D0580W.
(17) Octanoyl-CoA <=> trans-Oct-2-enoyl-CoA. Octanoyl-CoA + FAD <=> trans-Oct-2-enoyl-CoA + FADH2 (R03777, EC 1.3.3.6, 1.3.8.7). Catalysed by acyl-CoA oxidase: CGB_G6390W; acyl-CoA dehydrogenase: CGB_D8360C, CGB_K3730W.
(18) trans-Oct-2-enoyl-CoA <=> (S)-3-Hydroxyoctanoyl-CoA. (S)-3-Hydroxyoctanoyl-CoA <=> trans-Oct-2-enoyl-CoA + H2O (R04746, EC 4.2.1.17). Catalysed by enoyl-CoA hydratase: CGB_H0630W.
(19) (S)-3-Hydroxyoctanoyl-CoA <=> 3-Oxooctanoyl-CoA. (S)-3-Hydroxyoctanoyl-CoA + NAD+ <=> 3-Oxooctanoyl-CoA + NADH + H+ (R04745, EC 1.1.1.35). Catalysed by 3-hydroxyacyl-CoA dehydrogenase: CGB_C5470W, CGB_H3430C, CGB_L0200C.
(20) 3-Oxooctanoyl-CoA <=> Hexanoyl-CoA + Acetyl-CoA. Hexanoyl-CoA + Acetyl-CoA <=> CoA + 3-Oxooctanoyl-CoA (R04747, EC 2.3.1.16). Catalysed by acetyl-CoA acyltransferase 2: CGB_A5350W; acetyl-CoA acyltransferase 1: CGB_A4830C, CGB_D0580W.
(21) Hexanoyl-CoA <=> trans-Hex-2-enoyl-CoA. Hexanoyl-CoA + FAD <=> trans-Hex-2-enoyl-CoA + FADH2 (R04751, EC 1.3.3.6, 1.3.8.5, 1.3.8.7). Catalysed by acyl-CoA oxidase: CGB_G6390W; acyl-CoA dehydrogenase: CGB_D8360C, CGB_K3730W; short-chain 2-methylacyl-CoA dehydrogenase: CGB_N2320C.
(22) trans-Hex-2-enoyl-CoA <=> (S)-Hydroxyhexanoyl-CoA. (S)-Hydroxyhexanoyl-CoA <=> trans-Hex-2-enoyl-CoA + H2O (R04749, EC 4.2.1.17). Catalysed by enoyl-CoA hydratase: CGB_H0630W.
(23) (S)-Hydroxyhexanoyl-CoA <=> 3-Oxohexanoyl-CoA. (S)-Hydroxyhexanoyl-CoA + NAD+ <=> 3-Oxohexanoyl-CoA + NADH + H+ (R04748, EC 1.1.1.35). Catalysed by 3-hydroxyacyl-CoA dehydrogenase: CGB_C5470W, CGB_H3430C, CGB_L0200C.
(24) 3-Oxohexanoyl-CoA <=> Butanoyl-CoA + Acetyl-CoA. Acetyl-CoA + Butanoyl-CoA <=> CoA + 3-Oxohexanoyl-CoA (R01177, EC 2.3.1.16, 2.3.1.9). Catalysed by acetyl-CoA C-acetyltransferase: CGB_C7600W; acetyl-CoA acyltransferase 2: CGB_A5350W; acetyl-CoA acyltransferase 1: CGB_A4830C, CGB_D0580W.
(25) Butanoyl-CoA <=> Crotonoyl-CoA. Butanoyl-CoA + FAD <=> FADH2 + Crotonoyl-CoA (R01175, EC 1.3.3.6, 1.3.8.7). Catalysed by acyl-CoA oxidase: CGB_G6390W; acyl-CoA dehydrogenase: CGB_D8360C, CGB_K3730W; short-chain 2-methylacyl-CoA dehydrogenase: CGB_N2320C.
(26) Crotonoyl-CoA <=> (S)-3-Hydroxybutanoyl-CoA. (S)-3-Hydroxybutanoyl-CoA <=> Crotonoyl-CoA + H2O (R03026, EC 4.2.1.17). Catalysed by enoyl-CoA hydratase: CGB_H0630W.
(27) (S)-3-Hydroxybutanoyl-CoA <=> Acetoacetyl-CoA. (S)-3-Hydroxybutanoyl-CoA + NAD+ <=> Acetoacetyl-CoA + NADH + H+ (R01975, EC 1.1.1.35). Catalysed by 3-hydroxyacyl-CoA dehydrogenase: CGB_C5470W, CGB_H3430C, CGB_L0200C.
(28) Acetoacetyl-CoA <=> Acetyl-CoA. 2 Acetyl-CoA <=> CoA + Acetoacetyl-CoA (R00238, EC 2.3.1.16, 2.3.1.9). Catalysed by acetyl-CoA C-acetyltransferase: CGB_C7600W; acetyl-CoA acyltransferase 2: CGB_A5350W; acetyl-CoA acyltransferase 1: CGB_A4830C, CGB_D0580W.

## Ergocalciferol biosynthesis, FPP => ergosterol/ergocalciferol (module M00102, complete in this genome)
(1) trans,trans-Farnesyl diphosphate <=> Presqualene diphosphate. 2 trans,trans-Farnesyl diphosphate <=> Diphosphate + Presqualene diphosphate (R00702, EC 2.5.1.21). Catalysed by farnesyl-diphosphate farnesyltransferase: CGB_C8220W.
(2) Presqualene diphosphate <=> Squalene. Presqualene diphosphate + NADPH + H+ <=> Diphosphate + Squalene + NADP+ (R02872, EC 2.5.1.21). Catalysed by farnesyl-diphosphate farnesyltransferase: CGB_C8220W.
(3) Squalene <=> (S)-2,3-Epoxysqualene. Squalene + Oxygen + [Reduced NADPH---hemoprotein reductase] <=> (S)-2,3-Epoxysqualene + [Oxidized NADPH---hemoprotein reductase] + H2O (R02874, EC 1.14.14.17). Catalysed by squalene monooxygenase: CGB_I0350C.
(4) (S)-2,3-Epoxysqualene <=> Lanosterol (R03199, EC 5.4.99.7). Catalysed by lanosterol synthase: CGB_D5080W.
(5) Lanosterol <=> 4,4-Dimethyl-5alpha-cholesta-8,14,24-trien-3beta-ol. Lanosterol + 3 [Reduced NADPH---hemoprotein reductase] + 3 Oxygen <=> 4,4-Dimethyl-5alpha-cholesta-8,14,24-trien-3beta-ol + Formate + 3 [Oxidized NADPH---hemoprotein reductase] + 4 H2O (R05640, EC 1.14.14.154). Catalysed by sterol 14alpha-demethylase: CGB_B0330W.
(6) 4,4-Dimethyl-5alpha-cholesta-8,14,24-trien-3beta-ol <=> 14-Demethyllanosterol. 14-Demethyllanosterol + NADP+ <=> 4,4-Dimethyl-5alpha-cholesta-8,14,24-trien-3beta-ol + NADPH + H+ (R05639, EC 1.3.1.70). Catalysed by Delta14-sterol reductase: CGB_B1300C.
(7) 14-Demethyllanosterol <=> 4alpha-Methylzymosterol-4-carboxylate. 14-Demethyllanosterol + 6 Ferrocytochrome b5 + 3 Oxygen + 6 H+ <=> 4alpha-Methylzymosterol-4-carboxylate + 6 Ferricytochrome b5 + 4 H2O (R07509, EC 1.14.18.9). Catalysed by methylsterol monooxygenase: CGB_C3480W.
(8) 4alpha-Methylzymosterol-4-carboxylate <=> 3-Keto-4-methylzymosterol. 4alpha-Methylzymosterol-4-carboxylate + NADP+ <=> 3-Keto-4-methylzymosterol + NADPH + H+ + CO2 (R07494, EC 1.1.1.170). Catalysed by sterol-4alpha-carboxylate 3-dehydrogenase (decarboxylating): CGB_D9350C.
(9) 3-Keto-4-methylzymosterol <=> 4alpha-Methylzymosterol. 3-Keto-4-methylzymosterol + NADPH + H+ <=> 4alpha-Methylzymosterol + NADP+ (R07495, EC 1.1.1.270). Catalysed by 3-keto steroid reductase: CGB_D5570C.
(10) 4alpha-Methylzymosterol <=> 4alpha-Carboxy-5alpha-cholesta-8,24-dien-3beta-ol. 4alpha-Methylzymosterol + 6 Ferrocytochrome b5 + 3 Oxygen + 6 H+ <=> 4alpha-Carboxy-5alpha-cholesta-8,24-dien-3beta-ol + 6 Ferricytochrome b5 + 4 H2O (R12403, EC 1.14.18.9). Catalysed by methylsterol monooxygenase: CGB_C3480W.
(11) 4alpha-Carboxy-5alpha-cholesta-8,24-dien-3beta-ol <=> Zymosterone. 4alpha-Carboxy-5alpha-cholesta-8,24-dien-3beta-ol + NADP+ <=> Zymosterone + NADPH + H+ + CO2 (R12404, EC 1.1.1.170). Catalysed by sterol-4alpha-carboxylate 3-dehydrogenase (decarboxylating): CGB_D9350C.
(12) Zymosterone <=> Zymosterol. Zymosterone + NADPH + H+ <=> Zymosterol + NADP+ (R12405, EC 1.1.1.270). Catalysed by 3-keto steroid reductase: CGB_D5570C.
(13) Zymosterol <=> Fecosterol. S-Adenosyl-L-methionine + Zymosterol <=> S-Adenosyl-L-homocysteine + Fecosterol (R04427, EC 2.1.1.41). Catalysed by sterol 24-C-methyltransferase: CGB_A3260C.
(14) Fecosterol <=> Episterol (R07497). Catalysed by C-8 sterol isomerase: CGB_A9650C.
(15) Episterol <=> 5-Dehydroepisterol. Episterol + 2 Ferrocytochrome b5 + Oxygen + 2 H+ <=> 5-Dehydroepisterol + 2 Ferricytochrome b5 + 2 H2O (R07491, EC 1.14.19.20). Catalysed by Delta7-sterol 5-desaturase: CGB_A5290W.
(16) 5-Dehydroepisterol <=> Ergosta-5,7,22,24(28)-tetraen-3beta-ol. 5-Dehydroepisterol + NADPH + H+ + Oxygen <=> Ergosta-5,7,22,24(28)-tetraen-3beta-ol + NADP+ + 2 H2O (R07506, EC 1.14.19.41). Catalysed by sterol 22-desaturase: CGB_F1500C.
(17) Ergosta-5,7,22,24(28)-tetraen-3beta-ol <=> Ergosterol. Ergosterol + NADP+ <=> Ergosta-5,7,22,24(28)-tetraen-3beta-ol + NADPH + H+ (R05641, EC 1.3.1.71). Catalysed by Delta24(24(1))-sterol reductase: CGB_C6580C.
(18) Ergosterol <=> Vitamin D2. Ergosterol + hn <=> Vitamin D2 (R03677). Non-enzymatic.

## Citrate cycle (TCA cycle, Krebs cycle) (module M00009, complete in this genome)
(1) Acetyl-CoA + Oxaloacetate <=> Citrate. Citrate + CoA <=> Acetyl-CoA + H2O + Oxaloacetate (R00351, EC 2.3.3.1). Catalysed by citrate synthase: CGB_B0530W.
(2) Citrate <=> Isocitrate. Citrate <=> cis-Aconitate + H2O (R01325, EC 4.2.1.3). Catalysed by aconitate hydratase: CGB_D5170C, CGB_G4520C. Then: Isocitrate <=> cis-Aconitate + H2O (R01900, EC 4.2.1.3). Catalysed by aconitate hydratase: CGB_D5170C, CGB_G4520C. Alternatively: Citrate <=> Isocitrate (R01324, EC 4.2.1.3). Catalysed by aconitate hydratase: CGB_D5170C, CGB_G4520C.
(3) Isocitrate <=> 2-Oxoglutarate. Isocitrate + NADP+ <=> Oxalosuccinate + NADPH + H+ (R01899, EC 1.1.1.42). Catalysed by isocitrate dehydrogenase: CGB_A2040C. Then: Oxalosuccinate <=> 2-Oxoglutarate + CO2 (R00268, EC 1.1.1.42). Catalysed by isocitrate dehydrogenase: CGB_A2040C. Alternatively: Isocitrate + NADP+ <=> 2-Oxoglutarate + CO2 + NADPH + H+ (R00267, EC 1.1.1.42). Catalysed by isocitrate dehydrogenase: CGB_A2040C. Alternatively: Isocitrate + NAD+ <=> 2-Oxoglutarate + CO2 + NADH + H+ (R00709, EC 1.1.1.41). Catalysed by isocitrate dehydrogenase (NAD+): CGB_A4730W, CGB_I2710W.
(4) 2-Oxoglutarate + Enzyme N6-(lipoyl)lysine => [Dihydrolipoyllysine-residue succinyltransferase] S-succinyldihydrolipoyllysine. 2-Oxoglutarate + Thiamin diphosphate <=> 3-Carboxy-1-hydroxypropyl-ThPP + CO2 (R00621, EC 1.2.4.2). Catalysed by 2-oxoglutarate dehydrogenase E1 component: CGB_B5780W. Then: 3-Carboxy-1-hydroxypropyl-ThPP + Enzyme N6-(lipoyl)lysine <=> [Dihydrolipoyllysine-residue succinyltransferase] S-succinyldihydrolipoyllysine + Thiamin diphosphate (R03316, EC 1.2.4.2). Catalysed by 2-oxoglutarate dehydrogenase E1 component: CGB_B5780W. Alternatively: 2-Oxoglutarate + Enzyme N6-(lipoyl)lysine <=> [Dihydrolipoyllysine-residue succinyltransferase] S-succinyldihydrolipoyllysine + CO2 (R01700, EC 1.2.4.2). Catalysed by 2-oxoglutarate dehydrogenase E1 component: CGB_B5780W.
(5) [Dihydrolipoyllysine-residue succinyltransferase] S-succinyldihydrolipoyllysine => Succinyl-CoA + Enzyme N6-(dihydrolipoyl)lysine. Succinyl-CoA + Enzyme N6-(dihydrolipoyl)lysine <=> CoA + [Dihydrolipoyllysine-residue succinyltransferase] S-succinyldihydrolipoyllysine (R02570, EC 2.3.1.61). Catalysed by 2-oxoglutarate dehydrogenase E2 component (dihydrolipoamide succinyltransferase): CGB_B6710W.
(6) Enzyme N6-(dihydrolipoyl)lysine <=> Enzyme N6-(lipoyl)lysine. Enzyme N6-(dihydrolipoyl)lysine + NAD+ <=> Enzyme N6-(lipoyl)lysine + NADH + H+ (R07618, EC 1.8.1.4). Catalysed by dihydrolipoyl dehydrogenase: CGB_I0650W.
(7) Succinyl-CoA <=> Succinate. GTP + Succinate + CoA <=> GDP + Orthophosphate + Succinyl-CoA (R00432, EC 6.2.1.4). Catalysed by succinyl-CoA synthetase alpha subunit: CGB_G4001W; succinyl-CoA synthetase beta subunit: CGB_A8350W. Alternatively: ITP + Succinate + CoA <=> IDP + Orthophosphate + Succinyl-CoA (R00727, EC 6.2.1.4). Catalysed by succinyl-CoA synthetase alpha subunit: CGB_G4001W; succinyl-CoA synthetase beta subunit: CGB_A8350W.
(8) Succinate <=> Fumarate. Quinone + Succinate <=> Hydroquinone + Fumarate (R02164, EC 1.3.5.1). Catalysed by succinate dehydrogenase (ubiquinone) flavoprotein subunit: CGB_H4700C; succinate dehydrogenase (ubiquinone) iron-sulfur subunit: CGB_G1600C; succinate dehydrogenase (ubiquinone) cytochrome b560 subunit: CGB_B4140C; succinate dehydrogenase (ubiquinone) membrane anchor subunit: CGB_B8170W.
(9) Fumarate <=> (S)-Malate. (S)-Malate <=> Fumarate + H2O (R01082, EC 4.2.1.2). Catalysed by fumarate hydratase, class II: CGB_C2510W.
(10) (S)-Malate <=> Oxaloacetate. (S)-Malate + NAD+ <=> Oxaloacetate + NADH + H+ (R00342, EC 1.1.1.37). Catalysed by malate dehydrogenase: CGB_G1590C, CGB_G2280C.

## Pentose phosphate pathway (Pentose phosphate cycle) (module M00004, complete in this genome)
(1) beta-D-Glucose 6-phosphate <=> D-Glucono-1,5-lactone 6-phosphate. beta-D-Glucose 6-phosphate + NADP+ <=> D-Glucono-1,5-lactone 6-phosphate + NADPH + H+ (R02736, EC 1.1.1.363, 1.1.1.49). Catalysed by glucose-6-phosphate 1-dehydrogenase: CGB_G2110C. Alternatively: beta-D-Glucose 6-phosphate + NAD+ <=> D-Glucono-1,5-lactone 6-phosphate + NADH + H+ (R10907, EC 1.1.1.363). Catalysed by glucose-6-phosphate 1-dehydrogenase: CGB_G2110C.
(2) D-Glucono-1,5-lactone 6-phosphate <=> 6-Phospho-D-gluconate. D-Glucono-1,5-lactone 6-phosphate + H2O <=> 6-Phospho-D-gluconate (R02035, EC 3.1.1.31). Catalysed by 6-phosphogluconolactonase: CGB_D6070W, CGB_E5310W.
(3) 6-Phospho-D-gluconate <=> D-Ribulose 5-phosphate. 6-Phospho-D-gluconate + NADP+ <=> D-Ribulose 5-phosphate + CO2 + NADPH + H+ (R01528, EC 1.1.1.44). Catalysed by 6-phosphogluconate dehydrogenase: CGB_K3200W. Alternatively: 6-Phospho-D-gluconate + NAD+ <=> D-Ribulose 5-phosphate + CO2 + NADH + H+ (R10221, EC 1.1.1.343). Catalysed by 6-phosphogluconate dehydrogenase: CGB_K3200W.
(4) D-Ribulose 5-phosphate <=> D-Xylulose 5-phosphate (R01529, EC 5.1.3.1). Catalysed by ribulose-phosphate 3-epimerase: CGB_A7430C.
(5) From the product of step 3: D-Ribulose 5-phosphate <=> D-Ribose 5-phosphate. D-Ribose 5-phosphate <=> D-Ribulose 5-phosphate (R01056, EC 5.3.1.6). Catalysed by ribose 5-phosphate isomerase A: CGB_I1750C.
(6) D-Ribose 5-phosphate + D-Xylulose 5-phosphate <=> Sedoheptulose 7-phosphate + D-Glyceraldehyde 3-phosphate. Sedoheptulose 7-phosphate + D-Glyceraldehyde 3-phosphate <=> D-Ribose 5-phosphate + D-Xylulose 5-phosphate (R01641, EC 2.2.1.1). Catalysed by transketolase: CGB_D3180W.
(7) Sedoheptulose 7-phosphate + D-Glyceraldehyde 3-phosphate <=> D-Erythrose 4-phosphate + D-Fructose 6-phosphate (R08575, EC 2.2.1.2). Catalysed by transaldolase: CGB_A0700C, CGB_K0400W.
(8) D-Erythrose 4-phosphate + D-Xylulose 5-phosphate <=> D-Fructose 6-phosphate + D-Glyceraldehyde 3-phosphate. D-Fructose 6-phosphate + D-Glyceraldehyde 3-phosphate <=> D-Erythrose 4-phosphate + D-Xylulose 5-phosphate (R01067, EC 2.2.1.1). Catalysed by transketolase: CGB_D3180W.
(9) D-Fructose 6-phosphate <=> alpha-D-Glucose 6-phosphate. alpha-D-Glucose 6-phosphate <=> D-Fructose 6-phosphate (R13199, EC 5.3.1.9). Catalysed by glucose-6-phosphate isomerase: CGB_A2080W.
(10) alpha-D-Glucose 6-phosphate <=> beta-D-Glucose 6-phosphate (R02739, EC 5.1.3.15, 5.3.1.9). Catalysed by glucose-6-phosphate 1-epimerase: CGB_K3180C; glucose-6-phosphate isomerase: CGB_A2080W.

## Valine/isoleucine biosynthesis, pyruvate => valine / 2-oxobutanoate => isoleucine (module M00019, complete in this genome)
(1) Pyruvate <=> (S)-2-Acetolactate. (S)-2-Acetolactate + CO2 <=> 2 Pyruvate (R00226, EC 2.2.1.6). Catalysed by acetolactate synthase I/II/III large subunit: CGB_B2830W; acetolactate synthase I/III small subunit: CGB_N2230C.
(2) (S)-2-Acetolactate <=> 3-Hydroxy-3-methyl-2-oxobutanoic acid (R05071, EC 1.1.1.86). Catalysed by ketol-acid reductoisomerase: CGB_F3300C.
(3) 3-Hydroxy-3-methyl-2-oxobutanoic acid => (R)-2,3-Dihydroxy-3-methylbutanoate. (R)-2,3-Dihydroxy-3-methylbutanoate + NADP+ <=> 3-Hydroxy-3-methyl-2-oxobutanoic acid + NADPH + H+ (R04440, EC 1.1.1.86). Catalysed by ketol-acid reductoisomerase: CGB_F3300C.
- Alternative to steps 2-3: (S)-2-Acetolactate => (R)-2,3-Dihydroxy-3-methylbutanoate. (R)-2,3-Dihydroxy-3-methylbutanoate + NADP+ <=> (S)-2-Acetolactate + NADPH + H+ (R04439, EC 1.1.1.86). Catalysed by ketol-acid reductoisomerase: CGB_F3300C.
(4) (R)-2,3-Dihydroxy-3-methylbutanoate <=> 3-Methyl-2-oxobutanoic acid. (R)-2,3-Dihydroxy-3-methylbutanoate <=> 3-Methyl-2-oxobutanoic acid + H2O (R04441, EC 4.2.1.9). Catalysed by dihydroxy-acid dehydratase: CGB_L1530C.
(5) 3-Methyl-2-oxobutanoic acid <=> L-Valine. L-Valine + 2-Oxoglutarate <=> 3-Methyl-2-oxobutanoic acid + L-Glutamate (R01214, EC 2.6.1.42). Catalysed by branched-chain amino acid aminotransferase: CGB_L3730W, CGB_N1380W.
(6) New starting compound: 2-Oxobutanoate <=> (S)-2-Aceto-2-hydroxybutanoate. Pyruvate + 2-Oxobutanoate <=> (S)-2-Aceto-2-hydroxybutanoate + CO2 (R08648, EC 2.2.1.6). Catalysed by acetolactate synthase I/II/III large subunit: CGB_B2830W; acetolactate synthase I/III small subunit: CGB_N2230C.
(7) (S)-2-Aceto-2-hydroxybutanoate <=> (R)-3-Hydroxy-3-methyl-2-oxopentanoate (R05069, EC 1.1.1.86). Catalysed by ketol-acid reductoisomerase: CGB_F3300C.
(8) (R)-3-Hydroxy-3-methyl-2-oxopentanoate => (R)-2,3-Dihydroxy-3-methylpentanoate. (R)-2,3-Dihydroxy-3-methylpentanoate + NADP+ <=> (R)-3-Hydroxy-3-methyl-2-oxopentanoate + NADPH + H+ (R05068, EC 1.1.1.86). Catalysed by ketol-acid reductoisomerase: CGB_F3300C.
(9) (R)-2,3-Dihydroxy-3-methylpentanoate <=> (S)-3-Methyl-2-oxopentanoic acid. (R)-2,3-Dihydroxy-3-methylpentanoate <=> (S)-3-Methyl-2-oxopentanoic acid + H2O (R05070, EC 4.2.1.9). Catalysed by dihydroxy-acid dehydratase: CGB_L1530C.
(10) (S)-3-Methyl-2-oxopentanoic acid <=> L-Isoleucine. L-Isoleucine + 2-Oxoglutarate <=> (S)-3-Methyl-2-oxopentanoic acid + L-Glutamate (R02199, EC 2.6.1.42). Catalysed by branched-chain amino acid aminotransferase: CGB_L3730W, CGB_N1380W.

## Histidine biosynthesis, PRPP => histidine (module M00026, complete in this genome)
(1) 5-Phospho-alpha-D-ribose 1-diphosphate <=> 1-(5-Phospho-D-ribosyl)-ATP. 1-(5-Phospho-D-ribosyl)-ATP + Diphosphate <=> ATP + 5-Phospho-alpha-D-ribose 1-diphosphate (R01071, EC 2.4.2.17). Catalysed by ATP phosphoribosyltransferase: CGB_D3720W.
(2) 1-(5-Phospho-D-ribosyl)-ATP <=> Phosphoribosyl-AMP. 1-(5-Phospho-D-ribosyl)-ATP + H2O <=> Phosphoribosyl-AMP + Diphosphate (R04035, EC 3.6.1.31). Catalysed by phosphoribosyl-ATP pyrophosphohydrolase / phosphoribosyl-AMP cyclohydrolase / histidinol dehydrogenase: CGB_I0340C.
(3) Phosphoribosyl-AMP <=> 5-(5-Phospho-D-ribosylaminoformimino)-1-(5-phosphoribosyl)-imidazole-4-carboxamide. Phosphoribosyl-AMP + H2O <=> 5-(5-Phospho-D-ribosylaminoformimino)-1-(5-phosphoribosyl)-imidazole-4-carboxamide (R04037, EC 3.5.4.19). Catalysed by phosphoribosyl-ATP pyrophosphohydrolase / phosphoribosyl-AMP cyclohydrolase / histidinol dehydrogenase: CGB_I0340C.
(4) 5-(5-Phospho-D-ribosylaminoformimino)-1-(5-phosphoribosyl)-imidazole-4-carboxamide <=> N-(5'-Phospho-D-1'-ribulosylformimino)-5-amino-1-(5''-phospho-D-ribosyl)-4-imidazolecarboxamide (R04640, EC 5.3.1.16). Catalysed by phosphoribosylformimino-5-aminoimidazole carboxamide ribotide isomerase: CGB_B6230W.
(5) N-(5'-Phospho-D-1'-ribulosylformimino)-5-amino-1-(5''-phospho-D-ribosyl)-4-imidazolecarboxamide <=> D-erythro-1-(Imidazol-4-yl)glycerol 3-phosphate. N-(5'-Phospho-D-1'-ribulosylformimino)-5-amino-1-(5''-phospho-D-ribosyl)-4-imidazolecarboxamide + L-Glutamine <=> D-erythro-1-(Imidazol-4-yl)glycerol 3-phosphate + 1-(5'-Phosphoribosyl)-5-amino-4-imidazolecarboxamide + L-Glutamate (R04558, EC 4.3.2.10). Catalysed by imidazole glycerol-phosphate synthase: CGB_A8310C.
(6) D-erythro-1-(Imidazol-4-yl)glycerol 3-phosphate <=> 3-(Imidazol-4-yl)-2-oxopropyl phosphate. D-erythro-1-(Imidazol-4-yl)glycerol 3-phosphate <=> 3-(Imidazol-4-yl)-2-oxopropyl phosphate + H2O (R03457, EC 4.2.1.19). Catalysed by imidazoleglycerol-phosphate dehydratase: CGB_L1640W.
(7) 3-(Imidazol-4-yl)-2-oxopropyl phosphate <=> L-Histidinol phosphate. L-Histidinol phosphate + 2-Oxoglutarate <=> 3-(Imidazol-4-yl)-2-oxopropyl phosphate + L-Glutamate (R03243, EC 2.6.1.9). Catalysed by histidinol-phosphate aminotransferase: CGB_A3330W.
(8) L-Histidinol phosphate <=> L-Histidinol. L-Histidinol phosphate + H2O <=> L-Histidinol + Orthophosphate (R03013, EC 3.1.3.15). Catalysed by histidinol-phosphatase (PHP family): CGB_C7090W.
(9) L-Histidinol <=> L-Histidinal. L-Histidinol + NAD+ <=> L-Histidinal + NADH + H+ (R03012, EC 1.1.1.23). Catalysed by phosphoribosyl-ATP pyrophosphohydrolase / phosphoribosyl-AMP cyclohydrolase / histidinol dehydrogenase: CGB_I0340C.
(10) L-Histidinal <=> L-Histidine. L-Histidinal + H2O + NAD+ <=> L-Histidine + NADH + H+ (R01163, EC 1.1.1.23). Catalysed by phosphoribosyl-ATP pyrophosphohydrolase / phosphoribosyl-AMP cyclohydrolase / histidinol dehydrogenase: CGB_I0340C.

## Lysine biosynthesis, AAA pathway, 2-oxoglutarate => 2-aminoadipate => lysine (module M00030, complete in this genome)
(1) 2-Oxoglutarate + Acetyl-CoA <=> (R)-2-Hydroxybutane-1,2,4-tricarboxylate. Acetyl-CoA + H2O + 2-Oxoglutarate <=> (R)-2-Hydroxybutane-1,2,4-tricarboxylate + CoA (R00271, EC 2.3.3.14). Catalysed by homocitrate synthase: CGB_D3430W.
(2) (R)-2-Hydroxybutane-1,2,4-tricarboxylate <=> (Z)-But-1-ene-1,2,4-tricarboxylate. (R)-2-Hydroxybutane-1,2,4-tricarboxylate <=> (Z)-But-1-ene-1,2,4-tricarboxylate + H2O (R03444, EC 4.2.1.-). Catalysed by homoaconitase: CGB_M2400C.
